# Biosynthesis of secondary metabolites - Enterococcus faecalis 7L76
KEGG pathway ene01110
Organism: Enterococcus faecalis 7L76 (Prokaryotes > Bacteria > Bacilli > Enterococcus)
The steps and any description are KEGG's general ones. This genome's genes are matched to them by orthology.
Class: Pathway map

## C10-C20 isoprenoid biosynthesis, bacteria (module M00364, complete in this genome)
1) Dimethylallyl diphosphate + Isopentenyl diphosphate <=> Geranyl diphosphate. Dimethylallyl diphosphate + Isopentenyl diphosphate <=> Diphosphate + Geranyl diphosphate (R01658, EC 2.5.1.1). Catalysed by geranylgeranyl diphosphate synthase, type II: ENT_21080.
2) Geranyl diphosphate + Isopentenyl diphosphate <=> trans,trans-Farnesyl diphosphate. Geranyl diphosphate + Isopentenyl diphosphate <=> Diphosphate + trans,trans-Farnesyl diphosphate (R02003, EC 2.5.1.10). Catalysed by geranylgeranyl diphosphate synthase, type II: ENT_21080.
3) trans,trans-Farnesyl diphosphate + Isopentenyl diphosphate <=> Geranylgeranyl diphosphate. trans,trans-Farnesyl diphosphate + Isopentenyl diphosphate <=> Diphosphate + Geranylgeranyl diphosphate (R02061, EC 2.5.1.29). Catalysed by geranylgeranyl diphosphate synthase, type II: ENT_21080.

## Cysteine biosynthesis, serine => cysteine (module M00021, complete in this genome)
1) L-Serine <=> O-Acetyl-L-serine. L-Serine + Acetyl-CoA <=> O-Acetyl-L-serine + CoA (R00586, EC 2.3.1.30). Catalysed by serine O-acetyltransferase: ENT_01030.
2) O-Acetyl-L-serine + Hydrogen sulfide <=> L-Cysteine. O-Acetyl-L-serine + Hydrogen sulfide <=> L-Cysteine + Acetate (R00897, EC 2.5.1.47). Catalysed by cysteine synthase: ENT_09750, ENT_26390.

## Menaquinone biosynthesis, chorismate (+ polyprenyl-PP) => menaquinol (module M00116, partly present)
1) Chorismate <=> Isochorismate (R01717, EC 5.4.4.2). Catalysed by menaquinone-specific isochorismate synthase: ENT_25420.
2) Isochorismate <=> 2-Succinyl-5-enolpyruvyl-6-hydroxy-3-cyclohexene-1-carboxylate. Isochorismate + 2-Oxoglutarate <=> 2-Succinyl-5-enolpyruvyl-6-hydroxy-3-cyclohexene-1-carboxylate + CO2 (R08165, EC 2.2.1.9). Catalysed by 2-succinyl-5-enolpyruvyl-6-hydroxy-3-cyclohexene-1-carboxylate synthase: ENT_25410.
3) 2-Succinyl-5-enolpyruvyl-6-hydroxy-3-cyclohexene-1-carboxylate <=> (1R,6R)-6-Hydroxy-2-succinylcyclohexa-2,4-diene-1-carboxylate. 2-Succinyl-5-enolpyruvyl-6-hydroxy-3-cyclohexene-1-carboxylate <=> (1R,6R)-6-Hydroxy-2-succinylcyclohexa-2,4-diene-1-carboxylate + Pyruvate (R08166, EC 4.2.99.20). Catalysed by 2-succinyl-6-hydroxy-2,4-cyclohexadiene-1-carboxylate synthase: ENT_25400.
4) (1R,6R)-6-Hydroxy-2-succinylcyclohexa-2,4-diene-1-carboxylate <=> 2-Succinylbenzoate. 2-Succinylbenzoate + H2O <=> (1R,6R)-6-Hydroxy-2-succinylcyclohexa-2,4-diene-1-carboxylate (R04031, EC 4.2.1.113). Catalysed by o-succinylbenzoate synthase: ENT_25390.
5) 2-Succinylbenzoate <=> 2-Succinylbenzoyl-CoA. ATP + 2-Succinylbenzoate + CoA <=> AMP + Diphosphate + 2-Succinylbenzoyl-CoA (R04030, EC 6.2.1.26). Catalysed by o-succinylbenzoate---CoA ligase: ENT_25430.
6) 2-Succinylbenzoyl-CoA <=> 1,4-Dihydroxy-2-naphthoyl-CoA. 2-Succinylbenzoyl-CoA <=> 1,4-Dihydroxy-2-naphthoyl-CoA + H2O (R07263, EC 4.1.3.36). Catalysed by naphthoate synthase: ENT_25440.
7) 1,4-Dihydroxy-2-naphthoyl-CoA <=> 1,4-Dihydroxy-2-naphthoate. Reaction R07262. No gene is listed for this step.
8) 1,4-Dihydroxy-2-naphthoate + all-trans-Polyprenyl diphosphate <=> Demethylmenaquinol. all-trans-Polyprenyl diphosphate + 1,4-Dihydroxy-2-naphthoate <=> Demethylmenaquinol + Diphosphate + CO2 (R10757, EC 2.5.1.74). Catalysed by 1,4-dihydroxy-2-naphthoate polyprenyltransferase: ENT_29980.
9) Demethylmenaquinol <=> Menaquinol. Reaction R09736. No gene is listed for this step.

## Lysine biosynthesis, DAP aminotransferase pathway, aspartate => lysine (module M00527, partly present)
1) L-Aspartate <=> 4-Phospho-L-aspartate. Reaction R00480. No gene is listed for this step.
2) 4-Phospho-L-aspartate <=> L-Aspartate 4-semialdehyde. L-Aspartate 4-semialdehyde + Orthophosphate + NADP+ <=> 4-Phospho-L-aspartate + NADPH + H+ (R02291, EC 1.2.1.11). Catalysed by aspartate-semialdehyde dehydrogenase: ENT_06080.
3) L-Aspartate 4-semialdehyde <=> (2S,4S)-4-Hydroxy-2,3,4,5-tetrahydrodipicolinate. L-Aspartate 4-semialdehyde + Pyruvate <=> (2S,4S)-4-Hydroxy-2,3,4,5-tetrahydrodipicolinate + H2O (R10147, EC 4.3.3.7). Catalysed by 4-hydroxy-tetrahydrodipicolinate synthase: ENT_06090.
4) (2S,4S)-4-Hydroxy-2,3,4,5-tetrahydrodipicolinate <=> 2,3,4,5-Tetrahydrodipicolinate. 2,3,4,5-Tetrahydrodipicolinate + NAD+ + H2O <=> (2S,4S)-4-Hydroxy-2,3,4,5-tetrahydrodipicolinate + NADH + H+ (R04198, EC 1.17.1.8). Catalysed by 4-hydroxy-tetrahydrodipicolinate reductase: ENT_09470. Alternatively: 2,3,4,5-Tetrahydrodipicolinate + NADP+ + H2O <=> (2S,4S)-4-Hydroxy-2,3,4,5-tetrahydrodipicolinate + NADPH + H+ (R04199, EC 1.17.1.8). Catalysed by 4-hydroxy-tetrahydrodipicolinate reductase: ENT_09470.
5) 2,3,4,5-Tetrahydrodipicolinate <=> LL-2,6-Diaminoheptanedioate. Reaction R07613. No gene is listed for this step.
6) LL-2,6-Diaminoheptanedioate <=> meso-2,6-Diaminoheptanedioate (R02735, EC 5.1.1.7). Catalysed by diaminopimelate epimerase: ENT_25260.
7) meso-2,6-Diaminoheptanedioate <=> L-Lysine. meso-2,6-Diaminoheptanedioate <=> L-Lysine + CO2 (R00451, EC 4.1.1.20). Catalysed by diaminopimelate decarboxylase: ENT_08900.

## Threonine biosynthesis, aspartate => homoserine => threonine (module M00018, partly present)
1) L-Aspartate <=> 4-Phospho-L-aspartate. Reaction R00480. No gene is listed for this step.
2) 4-Phospho-L-aspartate <=> L-Aspartate 4-semialdehyde. Reaction R02291 (ENT_06080), as in step 2 of module M00527.
3) L-Aspartate 4-semialdehyde <=> L-Homoserine. L-Homoserine + NAD+ <=> L-Aspartate 4-semialdehyde + NADH + H+ (R01773, EC 1.1.1.3). Catalysed by homoserine dehydrogenase: ENT_16330. Alternatively: L-Homoserine + NADP+ <=> L-Aspartate 4-semialdehyde + NADPH + H+ (R01775, EC 1.1.1.3). Catalysed by homoserine dehydrogenase: ENT_16330.
4) L-Homoserine <=> O-Phospho-L-homoserine. ATP + L-Homoserine <=> ADP + O-Phospho-L-homoserine (R01771, EC 2.7.1.39). Catalysed by homoserine kinase: ENT_16310.
5) O-Phospho-L-homoserine <=> L-Threonine. O-Phospho-L-homoserine + H2O <=> L-Threonine + Orthophosphate (R01466, EC 4.2.3.1). Catalysed by threonine synthase: ENT_16320.

## C5 isoprenoid biosynthesis, mevalonate pathway (module M00095, partly present)
1) Acetyl-CoA <=> Acetoacetyl-CoA. Reaction R00238. No gene is listed for this step.
2) Acetoacetyl-CoA + Acetyl-CoA <=> (S)-3-Hydroxy-3-methylglutaryl-CoA. (S)-3-Hydroxy-3-methylglutaryl-CoA + CoA <=> Acetyl-CoA + H2O + Acetoacetyl-CoA (R01978, EC 2.3.3.10). Catalysed by hydroxymethylglutaryl-CoA synthase: ENT_08090.
3) (S)-3-Hydroxy-3-methylglutaryl-CoA <=> (R)-Mevalonate. Reaction R02082. No gene is listed for this step.
4) (R)-Mevalonate <=> (R)-5-Phosphomevalonate. ATP + (R)-Mevalonate <=> ADP + (R)-5-Phosphomevalonate (R02245, EC 2.7.1.36). Catalysed by mevalonate kinase: ENT_21850.
5) (R)-5-Phosphomevalonate <=> (R)-5-Diphosphomevalonate. ATP + (R)-5-Phosphomevalonate <=> ADP + (R)-5-Diphosphomevalonate (R03245, EC 2.7.4.2). Catalysed by phosphomevalonate kinase: ENT_21870.
6) (R)-5-Diphosphomevalonate <=> Isopentenyl diphosphate. ATP + (R)-5-Diphosphomevalonate <=> ADP + Orthophosphate + Isopentenyl diphosphate + CO2 (R01121, EC 4.1.1.33). Catalysed by diphosphomevalonate decarboxylase: ENT_21860.
7) Isopentenyl diphosphate <=> Dimethylallyl diphosphate (R01123, EC 5.3.3.2). Catalysed by isopentenyl-diphosphate Delta-isomerase: ENT_21880.

## Shikimate pathway, phosphoenolpyruvate + erythrose-4P => chorismate (module M00022, partly present)
1) Phosphoenolpyruvate + D-Erythrose 4-phosphate <=> 2-Dehydro-3-deoxy-D-arabino-heptonate 7-phosphate. Phosphoenolpyruvate + D-Erythrose 4-phosphate + H2O <=> 2-Dehydro-3-deoxy-D-arabino-heptonate 7-phosphate + Orthophosphate (R01826, EC 2.5.1.54). Catalysed by 3-deoxy-7-phosphoheptulonate synthase: ENT_09520.
2) 2-Dehydro-3-deoxy-D-arabino-heptonate 7-phosphate <=> 3-Dehydroquinate. 2-Dehydro-3-deoxy-D-arabino-heptonate 7-phosphate <=> 3-Dehydroquinate + Orthophosphate (R03083, EC 4.2.3.4). Catalysed by 3-dehydroquinate synthase: ENT_09530.
3) 3-Dehydroquinate <=> 3-Dehydroshikimate. Reaction R03084. No gene is listed for this step.
4) 3-Dehydroshikimate <=> Shikimate. Reaction R02413. No gene is listed for this step.
5) Shikimate <=> Shikimate 3-phosphate. ATP + Shikimate <=> ADP + Shikimate 3-phosphate (R02412, EC 2.7.1.71). Catalysed by shikimate kinase: ENT_09570.
6) Shikimate 3-phosphate <=> 5-O-(1-Carboxyvinyl)-3-phosphoshikimate. Reaction R03460. No gene is listed for this step.
7) 5-O-(1-Carboxyvinyl)-3-phosphoshikimate <=> Chorismate. 5-O-(1-Carboxyvinyl)-3-phosphoshikimate <=> Chorismate + Orthophosphate (R01714, EC 4.2.3.5). Catalysed by chorismate synthase: ENT_09540.

## dTDP-L-Rha biosynthesis, Glc-1P => dTDP-L-Rha (module M00793, partly present)
1) D-Glucose 1-phosphate <=> dTDP-glucose. dTTP + D-Glucose 1-phosphate <=> Diphosphate + dTDP-glucose (R02328, EC 2.7.7.24). Catalysed by glucose-1-phosphate thymidylyltransferase: ENT_14790.
2) dTDP-glucose <=> dTDP-4-oxo-6-deoxy-D-glucose. dTDP-glucose <=> dTDP-4-oxo-6-deoxy-D-glucose + H2O (R06513, EC 4.2.1.46). Catalysed by dTDP-glucose 4,6-dehydratase: ENT_14770.
3) dTDP-4-oxo-6-deoxy-D-glucose <=> dTDP-4-dehydro-beta-L-rhamnose. Reaction R06514. No gene is listed for this step.
4) dTDP-4-dehydro-beta-L-rhamnose <=> dTDP-L-rhamnose. dTDP-L-rhamnose + NADP+ <=> dTDP-4-dehydro-beta-L-rhamnose + NADPH + H+ (R02777, EC 1.1.1.133). Catalysed by dTDP-4-dehydrorhamnose reductase: ENT_14760.

## Further reactions
- 3-Methyl-2-oxobutanoic acid <=> L-Valine. L-Valine + 2-Oxoglutarate <=> 3-Methyl-2-oxobutanoic acid + L-Glutamate (R01214, EC 2.6.1.42). Catalysed by branched-chain amino acid aminotransferase: ENT_12080.
- (S)-3-Methyl-2-oxopentanoic acid <=> L-Isoleucine. L-Isoleucine + 2-Oxoglutarate <=> (S)-3-Methyl-2-oxopentanoic acid + L-Glutamate (R02199, EC 2.6.1.42). Catalysed by branched-chain amino acid aminotransferase: ENT_12080.
- Coproporphyrinogen III <=> Protoporphyrinogen IX. Coproporphyrinogen III + 2 S-Adenosyl-L-methionine <=> Protoporphyrinogen IX + 2 CO2 + 2 L-Methionine + 2 5'-Deoxyadenosine (R06895, EC 1.3.98.3). Catalysed by oxygen-independent coproporphyrinogen III oxidase: ENT_07440.
- 2-Phosphoglycolate <=> Glycolate. 2-Phosphoglycolate + H2O <=> Glycolate + Orthophosphate (R01334, EC 3.1.3.18). Catalysed by phosphoglycolate phosphatase: ENT_16940, ENT_26840.
- Glycine <=> L-Serine. 5,10-Methylenetetrahydrofolate + Glycine + H2O <=> Tetrahydrofolate + L-Serine (R00945, EC 2.1.2.1). Catalysed by glycine hydroxymethyltransferase: ENT_17290.
- Glycine <=> Ammonia. Glycine + Tetrahydrofolate + NAD+ <=> 5,10-Methylenetetrahydrofolate + Ammonia + CO2 + NADH + H+ (R01221, EC 1.4.1.27). Catalysed by dihydrolipoyl dehydrogenase: ENT_07990, ENT_10650; glycine cleavage system H protein: ENT_17120.
- Riboflavin <=> FMN. ATP + Riboflavin <=> ADP + FMN (R00549, EC 2.7.1.26). Catalysed by riboflavin kinase / FMN adenylyltransferase: ENT_07330.
- FMN <=> FAD. ATP + FMN <=> Diphosphate + FAD (R00161, EC 2.7.7.2). Catalysed by riboflavin kinase / FMN adenylyltransferase: ENT_07330.
- D-Fructose 6-phosphate <=> D-Mannose 6-phosphate. D-Mannose 6-phosphate <=> D-Fructose 6-phosphate (R00772, EC 5.3.1.8). Catalysed by mannose-6-phosphate isomerase: ENT_17670.
- 4-(Cytidine 5'-diphospho)-2-C-methyl-D-erythritol <=> 2-Phospho-4-(cytidine 5'-diphospho)-2-C-methyl-D-erythritol. 4-(Cytidine 5'-diphospho)-2-C-methyl-D-erythritol + ATP <=> 2-Phospho-4-(cytidine 5'-diphospho)-2-C-methyl-D-erythritol + ADP (R05634, EC 2.7.1.148). Catalysed by 4-diphosphocytidyl-2-C-methyl-D-erythritol kinase: ENT_01100.
- 2-Phospho-4-(cytidine 5'-diphospho)-2-C-methyl-D-erythritol <=> 2-C-Methyl-D-erythritol 2,4-cyclodiphosphate. 2-Phospho-4-(cytidine 5'-diphospho)-2-C-methyl-D-erythritol <=> 2-C-Methyl-D-erythritol 2,4-cyclodiphosphate + CMP (R05637, EC 4.6.1.12). Catalysed by 2-C-methyl-D-erythritol 2,4-cyclodiphosphate synthase: ENT_01010.
- Anthraniloyl-CoA <=> 2-Methylquinolin-4-ol. Anthraniloyl-CoA + 2 Malonyl-CoA <=> 2-Methylquinolin-4-ol + 3 CO2 + 3 CoA (R12049, EC 2.3.1.-). Catalysed by acyl carrier protein: ENT_19980.
- L-Methionine <=> S-Adenosyl-L-methionine. Orthophosphate + Diphosphate + S-Adenosyl-L-methionine <=> ATP + L-Methionine + H2O (R00177, EC 2.5.1.6). Catalysed by S-adenosylmethionine synthetase: ENT_23100.
- Ammonia <=> L-Glutamine. ATP + L-Glutamate + Ammonia <=> ADP + Orthophosphate + L-Glutamine (R00253, EC 6.3.1.2). Catalysed by glutamine synthetase: ENT_14460.
- L-Glutamine <=> Carbamoyl phosphate. 2 ATP + L-Glutamine + HCO3- + H2O <=> 2 ADP + Orthophosphate + L-Glutamate + Carbamoyl phosphate (R00575, EC 6.3.5.5). Catalysed by carbamoyl-phosphate synthase large subunit: ENT_11230, ENT_11240.
- Carbamoyl phosphate <=> L-Citrulline. Carbamoyl phosphate + L-Ornithine <=> Orthophosphate + L-Citrulline (R01398, EC 2.1.3.3). Catalysed by ornithine carbamoyltransferase: ENT_01570.
- 2-Dehydropantoate <=> (R)-Pantoate. (R)-Pantoate + NADP+ <=> 2-Dehydropantoate + NADPH + H+ (R02472, EC 1.1.1.169). Catalysed by 2-dehydropantoate 2-reductase: ENT_10580, ENT_16580.
- Prephenate <=> Phenylpyruvate. Prephenate <=> Phenylpyruvate + H2O + CO2 (R01373, EC 4.2.1.51). Catalysed by prephenate dehydratase: ENT_09580.
- L-Arogenate <=> L-Phenylalanine. L-Arogenate <=> L-Phenylalanine + H2O + CO2 (R00691, EC 4.2.1.51). Catalysed by prephenate dehydratase: ENT_09580.
- L-Glutamate + L-Cysteine => gamma-L-Glutamyl-L-cysteine. ATP + L-Glutamate + L-Cysteine <=> ADP + Orthophosphate + gamma-L-Glutamyl-L-cysteine (R00894, EC 6.3.2.2). Catalysed by glutamate---cysteine ligase: ENT_28370.
- trans,trans-Farnesyl diphosphate <=> di-trans,poly-cis-Undecaprenyl diphosphate. trans,trans-Farnesyl diphosphate + 8 Isopentenyl diphosphate <=> di-trans,poly-cis-Undecaprenyl diphosphate + 8 Diphosphate (R06447, EC 2.5.1.31). Catalysed by undecaprenyl diphosphate synthase: ENT_17080.
- Acyl-carrier protein + Malonyl-CoA <=> Malonyl-[acyl-carrier protein]. Malonyl-CoA + Acyl-carrier protein <=> CoA + Malonyl-[acyl-carrier protein] (R01626, EC 2.3.1.39). Catalysed by [acyl-carrier-protein] S-malonyltransferase: ENT_19950.
- Acetyl-CoA <=> Malonyl-CoA. ATP + Acetyl-CoA + HCO3- <=> ADP + Orthophosphate + Malonyl-CoA (R00742, EC 6.4.1.2). Catalysed by acetyl-CoA carboxylase, biotin carboxylase subunit: ENT_19900; acetyl-CoA carboxylase carboxyl transferase subunit alpha: ENT_19880; acetyl-CoA carboxylase carboxyl transferase subunit beta: ENT_19890; acetyl-CoA carboxylase biotin carboxyl carrier protein: ENT_19920.
- Acetaldehyde <=> Acetate. Acetaldehyde + NAD+ + H2O <=> Acetate + NADH + H+ (R00710, EC 1.2.1.3). Catalysed by aldehyde dehydrogenase (NAD+): ENT_03190.
- cis-beta-D-Glucosyl-2-hydroxycinnamate <=> cis-2-Hydroxycinnamate. cis-beta-D-Glucosyl-2-hydroxycinnamate + H2O <=> cis-2-Hydroxycinnamate + D-Glucose (R04998, EC 3.2.1.21). Catalysed by beta-glucosidase: ENT_06700.
- Malonyl-CoA <=> Dodecanoyl-[acyl-carrier protein]. Malonyl-CoA + Acetyl-CoA <=> Dodecanoyl-[acyl-carrier protein] (R11671). Catalysed by 3-oxoacyl-[acyl-carrier protein] reductase: ENT_11880, ENT_19940; enoyl-[acyl-carrier protein] reductase I: ENT_26490; [acyl-carrier-protein] S-malonyltransferase: ENT_19950.
- Pyruvate <=> Phosphoenolpyruvate. ATP + Pyruvate <=> ADP + Phosphoenolpyruvate (R00200, EC 2.7.1.40). Catalysed by pyruvate kinase: ENT_30730.
- Pyruvate <=> Acetyl-CoA. Pyruvate + CoA + NAD+ <=> Acetyl-CoA + CO2 + NADH + H+ (R00209, EC 1.2.1.104). Catalysed by pyruvate dehydrogenase E1 component subunit beta: ENT_07970; dihydrolipoyl dehydrogenase: ENT_07990, ENT_10650; pyruvate dehydrogenase E2 component (dihydrolipoyllysine-residue acetyltransferase): ENT_07980.
- Pyruvate <=> Acetyl-CoA. 2 Reduced ferredoxin + Acetyl-CoA + CO2 + 2 H+ <=> 2 Oxidized ferredoxin + Pyruvate + CoA (R01196, EC 1.2.7.1). Catalysed by pyruvate-ferredoxin/flavodoxin oxidoreductase: ENT_14450, ENT_17360.
- (S)-2-Acetolactate <=> (R)-Acetoin. (S)-2-Acetolactate <=> (R)-Acetoin + CO2 (R02948, EC 4.1.1.5). Catalysed by acetolactate decarboxylase: ENT_06430.
- 2-Oxoglutarate <=> Succinyl-CoA. 2-Oxoglutarate + CoA + NAD+ <=> Succinyl-CoA + CO2 + NADH + H+ (R08549, EC 1.2.1.105). Catalysed by dihydrolipoyl dehydrogenase: ENT_07990, ENT_10650.
- L-Glutamate <=> 2-Oxoglutarate. 2 L-Glutamate + NADP+ <=> L-Glutamine + 2-Oxoglutarate + NADPH + H+ (R00114, EC 1.4.1.13). Catalysed by glutamate synthase (NADPH) small chain: ENT_17370.
- L-Glutamate <=> L-Glutamyl 5-phosphate. ATP + L-Glutamate <=> ADP + L-Glutamyl 5-phosphate (R00239, EC 2.7.2.11). Catalysed by glutamate 5-kinase: ENT_00970.
- 3-Phospho-D-glycerate <=> 3-Phospho-D-glyceroyl phosphate. ATP + 3-Phospho-D-glycerate <=> ADP + 3-Phospho-D-glyceroyl phosphate (R01512, EC 2.7.2.3). Catalysed by phosphoglycerate kinase: ENT_13030.
- L-Serine <=> Pyruvate. L-Serine <=> Pyruvate + Ammonia (R00220, EC 4.3.1.17). Catalysed by L-serine dehydratase: ENT_01500, ENT_01510, ENT_18850, ENT_18860.
- L-Cystathionine <=> L-Homocysteine. L-Cystathionine + H2O <=> L-Homocysteine + Ammonia + Pyruvate (R01286, EC 4.4.1.13). Catalysed by cysteine-S-conjugate beta-lyase: ENT_26380; cysteine-S-conjugate beta-lyase: ENT_26640.
- 2-Oxo-5-methylthiopentanoic acid <=> Homomethionine. 2-Oxo-5-methylthiopentanoic acid + L-Amino acid <=> Homomethionine + 2-Oxo acid (R08622, EC 2.6.1.-). Catalysed by branched-chain amino acid aminotransferase: ENT_12080.
- D-Glycerate <=> 2-Phospho-D-glycerate. D-Glycerate + ATP <=> 2-Phospho-D-glycerate + ADP (R08572, EC 2.7.1.165). Catalysed by glycerate 2-kinase: ENT_18160.
- 2-Phospho-D-glycerate <=> Phosphoenolpyruvate. 2-Phospho-D-glycerate <=> Phosphoenolpyruvate + H2O (R00658, EC 4.2.1.11). Catalysed by enolase 1/2/3: ENT_13010.
- 2-Phospho-D-glycerate <=> 3-Phospho-D-glycerate (R01518, EC 5.4.2.11). Catalysed by 2,3-bisphosphoglycerate-dependent phosphoglycerate mutase: ENT_02630.
- Ammonia <=> Carbamoyl phosphate. ATP + Ammonia + HCO3- <=> ADP + Carbamoyl phosphate + H2O (R00150, EC 2.7.2.2). Catalysed by carbamate kinase: ENT_01580, ENT_17540, ENT_23680.
- Ammonia <=> L-Glutamine. L-Glutamine + H2O <=> L-Glutamate + Ammonia (R00256, EC 3.5.1.2, 6.3.5.5). Catalysed by carbamoyl-phosphate synthase large subunit: ENT_11230, ENT_11240; phosphoribosylformylglycinamidine synthase subunit PurQ / glutaminase: ENT_11990.
- L-Proline <=> (S)-1-Pyrroline-5-carboxylate. L-Proline + NAD+ <=> (S)-1-Pyrroline-5-carboxylate + NADH + H+ (R01248, EC 1.5.1.2). Catalysed by pyrroline-5-carboxylate reductase: ENT_16350, ENT_21290.
- L-Proline <=> (S)-1-Pyrroline-5-carboxylate. L-Proline + NADP+ <=> (S)-1-Pyrroline-5-carboxylate + NADPH + H+ (R01251, EC 1.5.1.2). Catalysed by pyrroline-5-carboxylate reductase: ENT_16350, ENT_21290.
- ATP + Glycerol <=> ADP + sn-Glycerol 3-phosphate (R00847, EC 2.7.1.30). Catalysed by glycerol kinase: ENT_12740.
- Links D-Glyceraldehyde and D-Glycerate. D-Glyceraldehyde + NAD+ + H2O <=> D-Glycerate + NADH + H+ (R01752, EC 1.2.1.3). Catalysed by aldehyde dehydrogenase (NAD+): ENT_03190.
- Phosphatidate <=> 1-Acyl-sn-glycerol 3-phosphate. Phosphatidate + CoA <=> 1-Acyl-sn-glycerol 3-phosphate + Acyl-CoA (R02241, EC 2.3.1.51). Catalysed by 1-acyl-sn-glycerol-3-phosphate acyltransferase: ENT_18590.
- 1,2-Diacyl-sn-glycerol <=> Phosphatidate. ATP + 1,2-Diacyl-sn-glycerol <=> ADP + Phosphatidate (R02240, EC 2.7.1.107). Catalysed by diacylglycerol kinase (ATP): ENT_23940.
- ADP <=> ATP. ATP + NDP <=> ADP + Nucleoside triphosphate (R00331, EC 2.7.4.6). Catalysed by nucleoside-diphosphate kinase: ENT_30610.
- L-Glutamate 5-semialdehyde <=> L-Glutamyl 5-phosphate. L-Glutamate 5-semialdehyde + Orthophosphate + NADP+ <=> L-Glutamyl 5-phosphate + NADPH + H+ (R03313, EC 1.2.1.41). Catalysed by glutamate-5-semialdehyde dehydrogenase: ENT_00960.
- sn-Glycerol 3-phosphate <=> Glycerone phosphate. sn-Glycerol 3-phosphate + NAD+ <=> Glycerone phosphate + NADH + H+ (R00842, EC 1.1.1.94). Catalysed by glycerol-3-phosphate dehydrogenase (NAD(P)+): ENT_11560.
- sn-Glycerol 3-phosphate <=> Glycerone phosphate. sn-Glycerol 3-phosphate + NADP+ <=> Glycerone phosphate + NADPH + H+ (R00844, EC 1.1.1.94). Catalysed by glycerol-3-phosphate dehydrogenase (NAD(P)+): ENT_11560.
- sn-Glycerol 3-phosphate <=> Glycerone phosphate. sn-Glycerol 3-phosphate + Oxygen <=> Glycerone phosphate + Hydrogen peroxide (R00846, EC 1.1.3.21). Catalysed by alpha-glycerophosphate oxidase: ENT_12730.
- D-Ribulose 5-phosphate <=> D-Xylulose 5-phosphate (R01529, EC 5.1.3.1). Catalysed by ribulose-phosphate 3-epimerase: ENT_28620.
- D-Fructose 6-phosphate <=> D-Fructose 1,6-bisphosphate. ATP + D-Fructose 6-phosphate <=> ADP + D-Fructose 1,6-bisphosphate (R00756, EC 2.7.1.11). Catalysed by 6-phosphofructokinase 1: ENT_30720.
- D-Fructose 1,6-bisphosphate <=> Glycerone phosphate + D-Glyceraldehyde 3-phosphate (R01068, EC 4.1.2.13). Catalysed by fructose-bisphosphate aldolase, class II: ENT_05930.
- D-Glyceraldehyde 3-phosphate <=> Glycerone phosphate (R01015, EC 5.3.1.1). Catalysed by triosephosphate isomerase (TIM): ENT_13020, ENT_15760.
- D-Glyceraldehyde 3-phosphate <=> 3-Phospho-D-glyceroyl phosphate. D-Glyceraldehyde 3-phosphate + Orthophosphate + NAD+ <=> 3-Phospho-D-glyceroyl phosphate + NADH + H+ (R01061, EC 1.2.1.12). Catalysed by glyceraldehyde 3-phosphate dehydrogenase (phosphorylating): ENT_09190, ENT_13040.
- D-Ribose 5-phosphate <=> 5-Phospho-alpha-D-ribose 1-diphosphate. ATP + D-Ribose 5-phosphate <=> AMP + 5-Phospho-alpha-D-ribose 1-diphosphate (R01049, EC 2.7.6.1). Catalysed by ribose-phosphate pyrophosphokinase: ENT_29050.
- D-Ribose 5-phosphate <=> D-Ribulose 5-phosphate (R01056, EC 5.3.1.6). Catalysed by ribose 5-phosphate isomerase A: ENT_02650.
- D-Glyceraldehyde 3-phosphate + Sedoheptulose 7-phosphate <=> D-Erythrose 4-phosphate + D-Fructose 6-phosphate. Sedoheptulose 7-phosphate + D-Glyceraldehyde 3-phosphate <=> D-Erythrose 4-phosphate + D-Fructose 6-phosphate (R08575, EC 2.2.1.2). Catalysed by transaldolase: ENT_15770.
- 2-Oxoadipate <=> Glutaryl-CoA. 2-Oxoadipate + CoA + NAD+ <=> Glutaryl-CoA + CO2 + NADH + H+ (R01933, EC 1.2.1.-). Catalysed by dihydrolipoyl dehydrogenase: ENT_07990, ENT_10650.
- Deacetylcephalosporin C <=> Cephalosporin C. Cephalosporin C + H2O <=> Deacetylcephalosporin C + Acetate (R03062, EC 3.1.1.41). Catalysed by cephalosporin-C deacetylase: ENT_06680.
- L-Arginine <=> L-Citrulline. L-Arginine + H2O <=> L-Citrulline + Ammonia (R00552, EC 3.5.3.6). Catalysed by arginine deiminase: ENT_01560.
- Agmatine <=> N-Carbamoylputrescine. Agmatine + H2O <=> N-Carbamoylputrescine + Ammonia (R01416, EC 3.5.3.12). Catalysed by agmatine deiminase: ENT_23690.
- Prephenate <=> 3-(4-Hydroxyphenyl)pyruvate. Prephenate + NAD+ <=> 3-(4-Hydroxyphenyl)pyruvate + CO2 + NADH + H+ (R01728, EC 1.3.1.12). Catalysed by prephenate dehydrogenase: ENT_09550.
- beta-D-Glucose 6-phosphate <=> D-Glucono-1,5-lactone 6-phosphate. beta-D-Glucose 6-phosphate + NADP+ <=> D-Glucono-1,5-lactone 6-phosphate + NADPH + H+ (R02736, EC 1.1.1.363, 1.1.1.49). Catalysed by glucose-6-phosphate 1-dehydrogenase: ENT_20830.
- D-Glucono-1,5-lactone 6-phosphate <=> 6-Phospho-D-gluconate. D-Glucono-1,5-lactone 6-phosphate + H2O <=> 6-Phospho-D-gluconate (R02035, EC 3.1.1.31). Catalysed by 6-phosphogluconolactonase: ENT_12660.
- 6-Phospho-D-gluconate <=> D-Ribulose 5-phosphate. 6-Phospho-D-gluconate + NADP+ <=> D-Ribulose 5-phosphate + CO2 + NADPH + H+ (R01528, EC 1.1.1.44). Catalysed by 6-phosphogluconate dehydrogenase: ENT_28850, ENT_30760.
- 6-Phospho-D-gluconate <=> D-Ribulose 5-phosphate. 6-Phospho-D-gluconate + NAD+ <=> D-Ribulose 5-phosphate + CO2 + NADH + H+ (R10221, EC 1.1.1.343). Catalysed by 6-phosphogluconate dehydrogenase: ENT_28850, ENT_30760.
- beta-D-Glucose 6-phosphate <=> D-Glucono-1,5-lactone 6-phosphate. beta-D-Glucose 6-phosphate + NAD+ <=> D-Glucono-1,5-lactone 6-phosphate + NADH + H+ (R10907, EC 1.1.1.363). Catalysed by glucose-6-phosphate 1-dehydrogenase: ENT_20830.
- D-Glucose 6-phosphate <=> D-Glucose. ATP + D-Glucose <=> ADP + D-Glucose 6-phosphate (R00299, EC 2.7.1.2). Catalysed by glucokinase: ENT_19540.
- D-Gluconic acid <=> 6-Phospho-D-gluconate. ATP + D-Gluconic acid <=> ADP + 6-Phospho-D-gluconate (R01737, EC 2.7.1.12). Catalysed by gluconokinase: ENT_29830.
- 1D-myo-Inositol 3-phosphate <=> myo-Inositol. 1D-myo-Inositol 3-phosphate + H2O <=> myo-Inositol + Orthophosphate (R01187, EC 3.1.3.25). Catalysed by myo-inositol-1(or 4)-monophosphatase: ENT_16760.
- Starch <=> Maltose + Dextrin. Starch <=> Dextrin + Maltose (R02112, EC 3.2.1.133). Catalysed by cyclomaltodextrinase / maltogenic alpha-amylase / neopullulanase: ENT_07900.
- Maltodextrin <=> Maltose. Maltodextrin + H2O <=> Maltose (R11262, EC 3.2.1.133). Catalysed by cyclomaltodextrinase / maltogenic alpha-amylase / neopullulanase: ENT_07900.
- AMP <=> ADP. ATP + AMP <=> 2 ADP (R00127, EC 2.7.4.3). Catalysed by adenylate kinase: ENT_02940.
- IMP <=> 1-(5'-Phosphoribosyl)-5-formamido-4-imidazolecarboxamide. IMP + H2O <=> 1-(5'-Phosphoribosyl)-5-formamido-4-imidazolecarboxamide (R01127, EC 3.5.4.10). Catalysed by phosphoribosylaminoimidazolecarboxamide formyltransferase / IMP cyclohydrolase: ENT_11940.
- IMP <=> Xanthosine 5'-phosphate. IMP + NAD+ + H2O <=> Xanthosine 5'-phosphate + NADH + H+ (R01130, EC 1.1.1.205). Catalysed by IMP dehydrogenase: ENT_00150.
- Xanthosine 5'-phosphate <=> Xanthine. Xanthosine 5'-phosphate + Diphosphate <=> Xanthine + 5-Phospho-alpha-D-ribose 1-diphosphate (R02142, EC 2.4.2.8). Catalysed by hypoxanthine phosphoribosyltransferase: ENT_03290.
- Xanthosine <=> Xanthine. Xanthosine + Orthophosphate <=> Xanthine + alpha-D-Ribose 1-phosphate (R02297, EC 2.4.2.1). Catalysed by purine-nucleoside phosphorylase: ENT_02560; purine-nucleoside phosphorylase: ENT_02570.
- L-Asparagine <=> L-Aspartate. L-Asparagine + H2O <=> L-Aspartate + Ammonia (R00485, EC 3.5.1.1). Catalysed by L-asparaginase: ENT_05890.
- L-Asparagine <=> L-Aspartate. ATP + L-Aspartate + L-Glutamine + H2O <=> AMP + Diphosphate + L-Asparagine + L-Glutamate (R00578, EC 6.3.5.4). Catalysed by asparagine synthase (glutamine-hydrolysing): ENT_15650.
- (S)-Lactate <=> Pyruvate. (S)-Lactate + NAD+ <=> Pyruvate + NADH + H+ (R00703, EC 1.1.1.27). Catalysed by L-lactate dehydrogenase: ENT_03200, ENT_24780.
- Ethanol <=> Acetaldehyde. Ethanol + NAD+ <=> Acetaldehyde + NADH + H+ (R00754, EC 1.1.1.1). Catalysed by alcohol dehydrogenase: ENT_01630; acetaldehyde dehydrogenase / alcohol dehydrogenase: ENT_21890.
- 5-Phosphoribosylamine <=> 5-Phospho-alpha-D-ribose 1-diphosphate. 5-Phosphoribosylamine + Diphosphate + L-Glutamate <=> L-Glutamine + 5-Phospho-alpha-D-ribose 1-diphosphate + H2O (R01072, EC 2.4.2.14). Catalysed by amidophosphoribosyltransferase: ENT_11970.
- L-Leucine <=> 4-Methyl-2-oxopentanoate. L-Leucine + 2-Oxoglutarate <=> 4-Methyl-2-oxopentanoate + L-Glutamate (R01090, EC 2.6.1.42). Catalysed by branched-chain amino acid aminotransferase: ENT_12080.
- alpha-D-Glucose <=> beta-D-Glucose (R01602, EC 5.1.3.3). Catalysed by aldose 1-epimerase: ENT_21340.
- beta-D-Glucose <=> beta-D-Glucose 6-phosphate. ATP + beta-D-Glucose <=> ADP + beta-D-Glucose 6-phosphate (R01600, EC 2.7.1.2). Catalysed by glucokinase: ENT_19540.
- Apo-[acyl-carrier protein] <=> Acyl-carrier protein. CoA + Apo-[acyl-carrier protein] <=> Adenosine 3',5'-bisphosphate + Acyl-carrier protein (R01625, EC 2.7.8.7). Catalysed by holo-[acyl-carrier protein] synthase: ENT_22450.
- alpha-D-Glucose <=> alpha-D-Glucose 6-phosphate. ATP + alpha-D-Glucose <=> ADP + alpha-D-Glucose 6-phosphate (R01786, EC 2.7.1.2). Catalysed by glucokinase: ENT_19540.
- Prunasin <=> Mandelonitrile. Prunasin + H2O <=> Mandelonitrile + D-Glucose (R02558, EC 3.2.1.21). Catalysed by beta-glucosidase: ENT_06700.
- N6-Acetyl-LL-2,6-diaminoheptanedioate <=> LL-2,6-Diaminoheptanedioate. N6-Acetyl-LL-2,6-diaminoheptanedioate + H2O <=> Acetate + LL-2,6-Diaminoheptanedioate (R02733, EC 3.5.1.47). Catalysed by N-acetyldiaminopimelate deacetylase: ENT_05580.
- Prunasin <=> Amygdalin. Prunasin + D-Glucose <=> Amygdalin + H2O (R02985, EC 3.2.1.21). Catalysed by beta-glucosidase: ENT_06700.
- Links (S)-2-Methylbutanoyl-CoA and CoA. (S)-2-Methylbutanoyl-CoA + Enzyme N6-(dihydrolipoyl)lysine <=> CoA + [Dihydrolipoyllysine-residue (2-methylpropanoyl)transferase] S-(2-methylbutanoyl)dihydrolipoyllysine (R03174, EC 2.3.1.168). Catalysed by 2-oxoisovalerate dehydrogenase E2 component (dihydrolipoyl transacylase): ENT_10610.
- 5-Phosphoribosylamine <=> 5'-Phosphoribosylglycinamide. ATP + 5-Phosphoribosylamine + Glycine <=> ADP + Orthophosphate + 5'-Phosphoribosylglycinamide (R04144, EC 6.3.4.13). Catalysed by phosphoribosylamine---glycine ligase: ENT_11930.
- 5'-Phosphoribosylglycinamide <=> 5'-Phosphoribosyl-N-formylglycinamide. 10-Formyltetrahydrofolate + 5'-Phosphoribosylglycinamide <=> Tetrahydrofolate + 5'-Phosphoribosyl-N-formylglycinamide (R04325, EC 2.1.2.2). Catalysed by phosphoribosylglycinamide formyltransferase 1: ENT_11950.
- 5'-Phosphoribosyl-N-formylglycinamide <=> 2-(Formamido)-N1-(5'-phosphoribosyl)acetamidine. ATP + 5'-Phosphoribosyl-N-formylglycinamide + L-Glutamine + H2O <=> ADP + Orthophosphate + 2-(Formamido)-N1-(5'-phosphoribosyl)acetamidine + L-Glutamate (R04463, EC 6.3.5.3). Catalysed by phosphoribosylformylglycinamidine synthase subunit PurS: ENT_12000; phosphoribosylformylglycinamidine synthase subunit PurQ / glutaminase: ENT_11990; phosphoribosylformylglycinamidine synthase subunit PurL: ENT_11980.
- 2-(Formamido)-N1-(5'-phosphoribosyl)acetamidine <=> Aminoimidazole ribotide. ATP + 2-(Formamido)-N1-(5'-phosphoribosyl)acetamidine <=> ADP + Orthophosphate + Aminoimidazole ribotide (R04208, EC 6.3.3.1). Catalysed by phosphoribosylformylglycinamidine cyclo-ligase: ENT_11960.
- Aminoimidazole ribotide <=> 5-Carboxyamino-1-(5-phospho-D-ribosyl)imidazole. ATP + Aminoimidazole ribotide + HCO3- <=> ADP + Orthophosphate + 5-Carboxyamino-1-(5-phospho-D-ribosyl)imidazole (R07404, EC 6.3.4.18). Catalysed by 5-(carboxyamino)imidazole ribonucleotide synthase: ENT_15360.
- 5-Carboxyamino-1-(5-phospho-D-ribosyl)imidazole <=> 1-(5-Phospho-D-ribosyl)-5-amino-4-imidazolecarboxylate (R07405, EC 5.4.99.18). Catalysed by 5-(carboxyamino)imidazole ribonucleotide mutase: ENT_12030.
- 1-(5-Phospho-D-ribosyl)-5-amino-4-imidazolecarboxylate <=> 1-(5'-Phosphoribosyl)-5-amino-4-(N-succinocarboxamide)-imidazole. ATP + 1-(5-Phospho-D-ribosyl)-5-amino-4-imidazolecarboxylate + L-Aspartate <=> ADP + Orthophosphate + 1-(5'-Phosphoribosyl)-5-amino-4-(N-succinocarboxamide)-imidazole (R04591, EC 6.3.2.6). Catalysed by phosphoribosylaminoimidazole-succinocarboxamide synthase: ENT_12010.
- 1-(5'-Phosphoribosyl)-5-amino-4-(N-succinocarboxamide)-imidazole <=> 1-(5'-Phosphoribosyl)-5-amino-4-imidazolecarboxamide. 1-(5'-Phosphoribosyl)-5-amino-4-(N-succinocarboxamide)-imidazole <=> Fumarate + 1-(5'-Phosphoribosyl)-5-amino-4-imidazolecarboxamide (R04559, EC 4.3.2.2). Catalysed by adenylosuccinate lyase: ENT_15350.
- 1-(5'-Phosphoribosyl)-5-amino-4-imidazolecarboxamide <=> 1-(5'-Phosphoribosyl)-5-formamido-4-imidazolecarboxamide. 10-Formyltetrahydrofolate + 1-(5'-Phosphoribosyl)-5-amino-4-imidazolecarboxamide <=> Tetrahydrofolate + 1-(5'-Phosphoribosyl)-5-formamido-4-imidazolecarboxamide (R04560, EC 2.1.2.3). Catalysed by phosphoribosylaminoimidazolecarboxamide formyltransferase / IMP cyclohydrolase: ENT_11940.
- N6-Acetyl-LL-2,6-diaminoheptanedioate <=> N-Acetyl-L-2-amino-6-oxopimelate. N6-Acetyl-LL-2,6-diaminoheptanedioate + 2-Oxoglutarate <=> N-Acetyl-L-2-amino-6-oxopimelate + L-Glutamate (R04467, EC 2.6.1.-). Catalysed by aminotransferase: ENT_11130.
- Links Sinigrin and Sinigrin-6-phosphate. Sinigrin + Protein N(pi)-phospho-L-histidine <=> Sinigrin-6-phosphate + Protein histidine (R13791, EC 2.7.1.-). Catalysed by beta-glucoside PTS system EIICBA component: ENT_10000, ENT_26600.
- UDP-glucose <=> D-Glucose 1-phosphate. UTP + D-Glucose 1-phosphate <=> Diphosphate + UDP-glucose (R00289, EC 2.7.7.9). Catalysed by UTP--glucose-1-phosphate uridylyltransferase: ENT_11550.
- D-Fructose <=> D-Fructose 6-phosphate. ATP + D-Fructose <=> ADP + D-Fructose 6-phosphate (R00760, EC 2.7.1.4). Catalysed by fructokinase: ENT_06040.
- Sucrose <=> D-Fructose. Sucrose + H2O <=> D-Fructose + D-Glucose (R00801, EC 3.2.1.20, 3.2.1.26). Catalysed by alpha-glucosidase: ENT_07920, ENT_09950; beta-fructofuranosidase: ENT_09970.
- (S)-3-Methyl-2-oxopentanoic acid + Enzyme N6-(lipoyl)lysine <=> [Dihydrolipoyllysine-residue (2-methylpropanoyl)transferase] S-(2-methylbutanoyl)dihydrolipoyllysine + CO2 (R04225, EC 1.2.4.4). Catalysed by 2-oxoisovalerate dehydrogenase E1 component subunit alpha: ENT_10640.
- Enzyme N6-(dihydrolipoyl)lysine + NAD+ <=> Enzyme N6-(lipoyl)lysine + NADH + H+ (R07618, EC 1.8.1.4). Catalysed by dihydrolipoyl dehydrogenase: ENT_07990, ENT_10650.
- Sinigrin-6-phosphate + H2O <=> Allyl isothiocyanate + Sulfate + D-Glucose 6-phosphate (R13792, EC 3.2.1.86). Catalysed by 6-phospho-beta-glucosidase: ENT_06760, ENT_09990, ENT_17740, ENT_20660, ENT_26370, ENT_26580, ENT_26590, ENT_27510.

## Other genes on the map
- ENT_30480: pyruvate phosphate dikinase [K01006; EC 2.7.9.1]
- ENT_28520: phosphate:acyl-[acyl carrier protein] acyltransferase [K03621; EC 2.3.1.274]

## Modules complete in this genome
- Cysteine biosynthesis, serine => cysteine (M00021)
- C10-C20 isoprenoid biosynthesis, bacteria (M00364)
